Carotenoid metabolism in an organism or community that the file does not name
Subsystem of Model Exported from COBRA Toolbox (emilpaulitz/PCM), a genome-scale metabolic model of an organism or community that the file does not name. It holds 37 reactions and 12 genes.

- 2 Geranylgeranyl_diphosphate ⇌ Diphosphate, Pyrophosphate + Prephytoene diphosphate in the chloroplast. geranylgeranyl-diphosphate:geranylgeranyl-diphosphate geranylgeranyltransferase (prephytoene-diphosphate-forming); 2.5.2.32 (EC 2.5.1.32, 2.5.1.148), encoded by ATTanz_1_5G24810.
- Prephytoene diphosphate ⇌ Diphosphate, Pyrophosphate + 15-cis-Phytoene in the chloroplast. prephytoene diphosphate:geranylgeranyl-diphosphate geranylgeranyltransferase; 2.5.2.32 (EC 2.5.1.32), encoded by At5g17230.
- 15-cis-Phytoene + 2 Plastoquinone-9 → 2 Plastoquinol-9 + 9,15,9'-tricis-zeta-Carotene in the chloroplast. 15-cis-phytoene:plastoquinone oxidoreductase (EC 1.3.5.5), encoded by ATTanz_1_4G21280.
- 9,15,9'-tricis-zeta-Carotene ⇌ 9,9'-dicis-zeta-Carotene in the chloroplast. 9,15,9'-tricis-zeta-carotene cis-trans-isomerase (EC 5.2.1.12), encoded by At1g10830.
- 15-cis-Phytoene + Plastoquinone-9 → Plastoquinol-9 + 15,9'-dicis-Phytofluene in the chloroplast. 15-cis-phytoene:plastoquinone oxidoreductase (EC 1.3.5.5), encoded by ATTanz_1_4G21280.
- Plastoquinone-9 + 15,9'-dicis-Phytofluene → Plastoquinol-9 + 9,15,9'-tricis-zeta-Carotene in the chloroplast. 15,9'-dicis-phytofluene:plastoquinone oxidoreductase (EC 1.3.5.5), encoded by ATTanz_1_4G21280.
- Prephytoene diphosphate → Diphosphate, Pyrophosphate + all-trans-Phytoene in the chloroplast. prephytoene diphosphate:geranylgeranyl-diphosphate geranylgeranyltransferase; 2.5.2.32 (EC 2.5.1.32), encoded by ATTanz_1_5G24810.
- NAD+ + all-trans-Phytoene → NADH + H+, proton + all-trans-Phytofluene in the chloroplast. 15-cis-phytoene:plastoquinone oxidoreductase (EC 1.3.5.5), encoded by ATTanz_1_4G21280.
- NADH + O2, oxygen + H+, proton + all-trans-zeta-Carotene → 2 H2O, water + NAD+ + all-trans-Neurosporene in the chloroplast. zeta-Carotene, hydrogen-donor:oxygen oxidoreductase (EC 1.3.5.6, 1.3.99.30), no gene assigned.
- O2, oxygen + 2 H+, proton + 2 Reduced ferredoxin + alpha-Carotene ⇌ H2O, water + 2 Oxidized ferredoxin + Zeinoxanthin in the chloroplast. alpha-carotene,reduced ferredoxin [iron-sulfur] cluster:oxygen 3-oxidoreductase (EC 1.14.15.24), encoded by ATTanz_1_4G32680 or ATTanz_1_5G52350.
- O2, oxygen + H+, proton + [Reduced NADPH---hemoprotein reductase] + Zeinoxanthin ⇌ H2O, water + [Oxidized NADPH---hemoprotein reductase] + Lutein in the chloroplast. zeinoxanthin,[reduced NADPH---hemoprotein reductase]:oxygen oxidoreductase (3-hydroxylating) (EC 1.14.14.158), encoded by ATTanz_1_3G48820.
- O2, oxygen + 2 H+, proton + 2 Reduced ferredoxin + Echinenone ⇌ H2O, water + 2 Oxidized ferredoxin + 3'-Hydroxyechinenone in the chloroplast. echinenone,reduced ferredoxin [iron-sulfur] cluster:oxygen 3-oxidoreductase (EC 1.14.15.24), encoded by ATTanz_1_4G32680 or ATTanz_1_5G52350.
- O2, oxygen + 2 H+, proton + 2 Reduced ferredoxin + Echinenone ⇌ H2O, water + 2 Oxidized ferredoxin + 3-Hydroxyechinenone in the chloroplast. echinenone,reduced ferredoxin [iron-sulfur] cluster:oxygen 3-oxidoreductase (EC 1.14.15.24), encoded by ATTanz_1_4G32680 or ATTanz_1_5G52350.
- O2, oxygen + 2 H+, proton + 2 Reduced ferredoxin + 3'-Hydroxyechinenone ⇌ H2O, water + 2 Oxidized ferredoxin + Adonixanthin in the chloroplast. 3'-hydroxyechinenone,reduced ferredoxin [iron-sulfur] cluster:oxygen 3-oxidoreductase (EC 1.14.15.24), encoded by ATTanz_1_4G32680 or ATTanz_1_5G52350.
- O2, oxygen + 2 H+, proton + 2 Reduced ferredoxin + 3-Hydroxyechinenone ⇌ H2O, water + 2 Oxidized ferredoxin + Adonixanthin in the chloroplast. 3-hydroxyechinenone,reduced ferredoxin [iron-sulfur] cluster:oxygen 3-oxidoreductase (EC 1.14.15.24), encoded by ATTanz_1_4G32680 or ATTanz_1_5G52350.
- O2, oxygen + H+, proton + [Reduced NADPH---hemoprotein reductase] + alpha-Carotene ⇌ H2O, water + [Oxidized NADPH---hemoprotein reductase] + alpha-Cryptoxanthin in the chloroplast. alpha-carotene,[reduced NADPH---hemoprotein reductase]:oxygen oxidoreductase (3-hydroxylating) (EC 1.14.14.158), encoded by ATTanz_1_3G48820.
- O2, oxygen + 2 H+, proton + 2 Reduced ferredoxin + alpha-Cryptoxanthin ⇌ H2O, water + 2 Oxidized ferredoxin + Lutein in the chloroplast. alpha-cryptoxanthin,reduced ferredoxin [iron-sulfur] cluster:oxygen 3-oxidoreductase (EC 1.14.15.24), encoded by ATTanz_1_4G32680 or ATTanz_1_5G52350.
- O2, oxygen + 2 alpha-Zeacarotene ⇌ 2 H2O, water + 2 delta-Carotene in the chloroplast. rxn04770, no gene assigned. GPR unknown but connects the carotenoid metabolism
- delta-Carotene → alpha-Carotene in the chloroplast. carotenoid beta-end group lyase (decyclizing); 5.5.1.19, no gene assigned.
- delta-Carotene ⇌ epsilon-Carotene in the chloroplast. carotenoid psi-end group lyase (decyclizing); 5.5.1.18, encoded by At5g57030.
- NADPH + [Oxidized NADPH---hemoprotein reductase] ⇌ NADP+ + [Reduced NADPH---hemoprotein reductase] in the chloroplast. cytochrome P-450 reductase (EC 1.6.2.4), no gene assigned. Probably in the ER; noother way to reduce this compound was found
- NADH + O2, oxygen + H+, proton + all-trans-Neurosporene → 2 H2O, water + NAD+ + Lycopene in the chloroplast. Neurosporene, hydrogen-donor:oxygen oxidoreductase (EC 1.3.5.6, 1.3.99.30), no gene assigned.
- Lycopene → gamma-carotene in the chloroplast. carotenoid beta-end group lyase (decyclizing) (EC 5.5.1.19), no gene assigned.
- gamma-carotene → beta-Carotene in the chloroplast. carotenoid beta-end group lyase (decyclizing) (EC 5.5.1.19), no gene assigned.
- O2, oxygen + 2 H+, proton + 2 Reduced ferredoxin + beta-Carotene → H2O, water + 2 Oxidized ferredoxin + beta-Cryptoxanthin in the chloroplast. beta-carotene,reduced ferredoxin [iron-sulfur] cluster:oxygen 3-oxidoreductase (EC 1.14.15.24), encoded by ATTanz_1_4G32680 or ATTanz_1_5G52350.
- O2, oxygen + 2 H+, proton + 2 Reduced ferredoxin + beta-Cryptoxanthin → H2O, water + 2 Oxidized ferredoxin + Zeaxanthin in the chloroplast. beta-cryptoxanthin,reduced ferredoxin [iron-sulfur] cluster:oxygen 3-oxidoreductase (EC 1.14.15.24), encoded by ATTanz_1_4G32680 or ATTanz_1_5G52350.
- O2, oxygen + 2 H+, proton + 2 Reduced ferredoxin + Zeaxanthin → H2O, water + 2 Oxidized ferredoxin + Antheraxanthin in the chloroplast. zeaxanthin,NADH:oxygen oxidoreductase (EC 1.14.15.21), encoded by ATTanz_1_5G66540.
- O2, oxygen + 2 H+, proton + 2 Reduced ferredoxin + Antheraxanthin → H2O, water + 2 Oxidized ferredoxin + Violaxanthin in the chloroplast. zeaxanthin,NADH:oxygen oxidoreductase (EC 1.14.15.21), encoded by ATTanz_1_5G66540.
- Ascorbate + Violaxanthin → H2O, water + Dehydroascorbate + Antheraxanthin in the chloroplast. violaxanthin:ascorbate oxidoreductase (EC 1.23.5.1), encoded by ATTanz_1_1G17390.
- Ascorbate + Antheraxanthin → H2O, water + Dehydroascorbate + Zeaxanthin in the chloroplast. antheraxanthin:ascorbate oxidoreductase (EC 1.23.5.1), encoded by ATTanz_1_1G17390.
- 2 O2, oxygen + 4 H+, proton + 4 Reduced ferredoxin + Zeaxanthin → 2 H2O, water + 4 Oxidized ferredoxin + Violaxanthin in the chloroplast. zeaxanthin,NADH:oxygen oxidoreductase (EC 1.14.15.21), encoded by ATTanz_1_5G66540.
- 2 O2, oxygen + 4 H+, proton + 4 Reduced ferredoxin + beta-Carotene → 2 H2O, water + 4 Oxidized ferredoxin + Zeaxanthin in the chloroplast. beta-carotene,reduced ferredoxin [iron-sulfur] cluster:oxygen 3-oxidoreductase (EC 1.14.15.24), encoded by ATTanz_1_4G32680 or ATTanz_1_5G52350.
- Lycopene → delta-Carotene in the chloroplast. carotenoid psi-end group lyase (decyclizing); 5.5.1.18, encoded by ATTanz_1_5G56600.
- all-trans-Neurosporene ⇌ alpha-Zeacarotene in the chloroplast. carotenoid psi-end group lyase (decyclizing); 5.5.1.18, encoded by At5g57030.
- all-trans-Neurosporene ⇌ beta-Zeacarotene in the chloroplast. carotenoid beta-end group lyase (decyclizing); 5.5.1.19, encoded by At3g10230.
- beta-Zeacarotene ⇌ 7,8-Dihydro-beta-carotene in the chloroplast. carotenoid beta-end group lyase (decyclizing); 5.5.1.19, encoded by At3g10230.
- NAD+ + all-trans-Phytofluene → NADH + H+, proton + all-trans-zeta-Carotene in the chloroplast. 15-cis-phytoene:acceptor oxidoreductase (EC 1.3.5.5, 1.3.99.30), encoded by ATTanz_1_4G21280.